1282.4634 (emmamglass/PATHGENN): Cyanoamino acid metabolism
Organism: Staphylococcus epidermidis
3 reactions and 3 genes.
The model file names no subsystems; reactions are grouped by the subsystem or pathway that their identifiers have in BiGG, VMH, KEGG or MetaCyc, so a group may be only a fragment of its pathway.
Identifiers like ser:SERP2103 are KEGG genes, often of other species, which seem to stand in for this genome's matching genes.

1. (5-Glutamyl)-peptide:amino-acid 5-glutamyltransferase (rxn02791_c), EC 2.3.2.2
   L-3-Cyanoalanine + L-Glutamate ⇌ gamma-Glutamyl-beta-cyanoalanine + H2O  (cytosol)
   Genes: ser:SERP2103 or slg:SLGD_00466

2. (R)-Prunasin beta-D-glucohydrolase (rxn15343_c), EC 3.2.1.118
   H2O + (R)-Prunasin ⇌ Mandelonitrile + ALPHA-D-GLUCOSE  (cytosol)
   Genes: mfol:DXT68_14260

3. amygdalin beta-glucosidase (rxn15387_c), EC 3.2.1.117
   (R)-Prunasin + ALPHA-D-GLUCOSE ⇌ (R)-Amygdalin + H2O  (cytosol)
   Genes: mfol:DXT68_14260

Genes: ser:SERP2103, slg:SLGD_00466, mfol:DXT68_14260